One subsystem of Lactobacillus kalixensis DSM 16043 (Tjmoutinho/Lactobacillus), a genome-scale metabolic model of Lactobacillus kalixensis DSM 16043: 8 reactions and 7 genes.
The model file names no subsystems; reactions are grouped by the subsystem or pathway that their identifiers have in BiGG, VMH, KEGG or MetaCyc, so a group may be only a fragment of its pathway.

- NADP + 5-10-Methylenetetrahydrofolate <-> NADPH + 5-10-Methenyltetrahydrofolate in the cytosol. 5,10-methylenetetrahydrofolate:NADP+ oxidoreductase (EC 1.5.1.5), encoded by (1423763_._3_._peg_._580 or 1423763_._3_._peg_._878) and (1423763_._3_._peg_._580 or 1423763_._3_._peg_._878).
- H2O + 5-10-Methenyltetrahydrofolate <-> H+ + 10-Formyltetrahydrofolate in the cytosol. 5,10-Methenyltetrahydrofolate 5-hydrolase(decyclizing) (EC 3.5.4.9), encoded by 1423763_._3_._peg_._1166 or ((1423763_._3_._peg_._580 or 1423763_._3_._peg_._878) and (1423763_._3_._peg_._580 or 1423763_._3_._peg_._878)).
- ATP + Formate + Tetrahydrofolate <-> ADP + Phosphate + 10-Formyltetrahydrofolate in the cytosol. Formate:tetrahydrofolate ligase (ADP-forming) (EC 6.3.4.3), encoded by 1423763_._3_._peg_._1166.
- L-Glutamate + 5-Formyltetrahydrofolate <-> H+ + Tetrahydrofolate + N-Formyl-L-glutamate in the cytosol. 5-Formyltetrahydrofolate:L-glutamate N-formiminotransferase (EC 2.1.2.5), encoded by 1423763_._3_._peg_._571.
- NADP + Tetrahydrofolate <-> NADPH + H+ + Dihydrofolate in the cytosol. 5,6,7,8-Tetrahydrofolate:NADP+ oxidoreductase (EC 1.5.1.3), encoded by 1423763_._3_._peg_._291 or 1423763_._3_._peg_._778.
- NADP + Dihydrofolate <-> NADPH + H+ + Folate in the cytosol. Dihydrofolate:NADP+ oxidoreductase (EC 1.5.1.3), encoded by 1423763_._3_._peg_._291 or 1423763_._3_._peg_._778.
- ATP + 5-Formyltetrahydrofolate -> ADP + Phosphate + 5-10-Methenyltetrahydrofolate in the cytosol. 5-Formyltetrahydrofolate cyclo-ligase (ADP-forming) (EC 6.3.3.2), encoded by 1423763_._3_._peg_._944.
- NADPH + H+ + 5-10-Methylenetetrahydrofolate -> NADP + 5-Methyltetrahydrofolate in the cytosol. 5-methyltetrahydrofolate:NADP+ oxidoreductase (EC 1.5.1.20), no gene assigned.

Genes: 1423763_._3_._peg_._580, 1423763_._3_._peg_._878, 1423763_._3_._peg_._571, 1423763_._3_._peg_._1166, 1423763_._3_._peg_._944, 1423763_._3_._peg_._291, 1423763_._3_._peg_._778

Subsystem: One carbon pool by folate